Pathway: Biosynthesis of amino acids - Salinicoccus sp. HZC-1
KEGG pathway sahz01230
Organism: Salinicoccus sp. HZC-1 (Prokaryotes > Bacteria > Bacilli > Salinicoccus)
Derived from the reference map by orthology, which does not show that the pathway is active here.
Only part of this genome's gene assignments is listed here.
Class: Pathway map

## Valine/isoleucine biosynthesis, pyruvate => valine / 2-oxobutanoate => isoleucine (module M00019, complete in this genome)
(1) Pyruvate => (S)-2-Acetolactate. (S)-2-Acetolactate + CO2 <=> 2 Pyruvate (R00226, EC 2.2.1.6). Catalysed by acetolactate synthase I/III small subunit: ilvN (ACKRAT_04775).
(2) (S)-2-Acetolactate <=> 3-Hydroxy-3-methyl-2-oxobutanoic acid (R05071, EC 1.1.1.86). Catalysed by ketol-acid reductoisomerase: ilvC (ACKRAT_04780).
(3) 3-Hydroxy-3-methyl-2-oxobutanoic acid => (R)-2,3-Dihydroxy-3-methylbutanoate. (R)-2,3-Dihydroxy-3-methylbutanoate + NADP+ <=> 3-Hydroxy-3-methyl-2-oxobutanoic acid + NADPH + H+ (R04440, EC 1.1.1.86). Catalysed by ketol-acid reductoisomerase: ilvC.
- Alternative to steps 2-3: (S)-2-Acetolactate => (R)-2,3-Dihydroxy-3-methylbutanoate. (R)-2,3-Dihydroxy-3-methylbutanoate + NADP+ <=> (S)-2-Acetolactate + NADPH + H+ (R04439, EC 1.1.1.86). Catalysed by ketol-acid reductoisomerase: ilvC.
(4) (R)-2,3-Dihydroxy-3-methylbutanoate => 3-Methyl-2-oxobutanoic acid. (R)-2,3-Dihydroxy-3-methylbutanoate <=> 3-Methyl-2-oxobutanoic acid + H2O (R04441, EC 4.2.1.9). Catalysed by dihydroxy-acid dehydratase: ilvD (ACKRAT_04765).
(5) 3-Methyl-2-oxobutanoic acid <=> L-Valine. Reaction R01214.
(6) New starting compound: 2-Oxobutanoate => (S)-2-Aceto-2-hydroxybutanoate. Pyruvate + 2-Oxobutanoate <=> (S)-2-Aceto-2-hydroxybutanoate + CO2 (R08648, EC 2.2.1.6). Catalysed by acetolactate synthase I/III small subunit: ilvN.
(7) (S)-2-Aceto-2-hydroxybutanoate <=> (R)-3-Hydroxy-3-methyl-2-oxopentanoate (R05069, EC 1.1.1.86). Catalysed by ketol-acid reductoisomerase: ilvC.
(8) (R)-3-Hydroxy-3-methyl-2-oxopentanoate => (R)-2,3-Dihydroxy-3-methylpentanoate. (R)-2,3-Dihydroxy-3-methylpentanoate + NADP+ <=> (R)-3-Hydroxy-3-methyl-2-oxopentanoate + NADPH + H+ (R05068, EC 1.1.1.86). Catalysed by ketol-acid reductoisomerase: ilvC.
(9) (R)-2,3-Dihydroxy-3-methylpentanoate => (S)-3-Methyl-2-oxopentanoic acid. (R)-2,3-Dihydroxy-3-methylpentanoate <=> (S)-3-Methyl-2-oxopentanoic acid + H2O (R05070, EC 4.2.1.9). Catalysed by dihydroxy-acid dehydratase: ilvD.
(10) (S)-3-Methyl-2-oxopentanoic acid <=> L-Isoleucine. Reaction R02199.

## Shikimate pathway, phosphoenolpyruvate + erythrose-4P => chorismate (module M00022, complete in this genome)
(1) Phosphoenolpyruvate + D-Erythrose 4-phosphate => 2-Dehydro-3-deoxy-D-arabino-heptonate 7-phosphate. Phosphoenolpyruvate + D-Erythrose 4-phosphate + H2O <=> 2-Dehydro-3-deoxy-D-arabino-heptonate 7-phosphate + Orthophosphate (R01826, EC 2.5.1.54). Catalysed by 3-deoxy-7-phosphoheptulonate synthase: aroF (ACKRAT_00710).
(2) 2-Dehydro-3-deoxy-D-arabino-heptonate 7-phosphate => 3-Dehydroquinate. Reaction R03083.
(3) 3-Dehydroquinate => 3-Dehydroshikimate. 3-Dehydroquinate <=> 3-Dehydroshikimate + H2O (R03084, EC 4.2.1.10). Catalysed by 3-dehydroquinate dehydratase I: aroD (ACKRAT_02480).
(4) 3-Dehydroshikimate => Shikimate. Reaction R02413.
(5) Shikimate => Shikimate 3-phosphate. Reaction R02412.
(6) Shikimate 3-phosphate => 5-O-(1-Carboxyvinyl)-3-phosphoshikimate. Phosphoenolpyruvate + Shikimate 3-phosphate <=> Orthophosphate + 5-O-(1-Carboxyvinyl)-3-phosphoshikimate (R03460, EC 2.5.1.19). Catalysed by 3-phosphoshikimate 1-carboxyvinyltransferase: aroA (ACKRAT_07105), aroA (ACKRAT_14300).
(7) 5-O-(1-Carboxyvinyl)-3-phosphoshikimate => Chorismate. 5-O-(1-Carboxyvinyl)-3-phosphoshikimate <=> Chorismate + Orthophosphate (R01714, EC 4.2.3.5). Catalysed by chorismate synthase: aroC (ACKRAT_07095).

## Formaldehyde assimilation, ribulose monophosphate pathway (module M00345, complete in this genome)
(1) D-Ribulose 5-phosphate + Formaldehyde <=> D-arabino-Hex-3-ulose 6-phosphate (R05338, EC 4.1.2.43). Catalysed by 3-hexulose-6-phosphate synthase: hxlA (ACKRAT_06165), hxlA (ACKRAT_10965), hxlA (ACKRAT_11715).
(2) D-arabino-Hex-3-ulose 6-phosphate <=> D-Fructose 6-phosphate (R05339, EC 5.3.1.27). Catalysed by 6-phospho-3-hexuloisomerase: hxlB (ACKRAT_06160), hxlB (ACKRAT_10960), hxlB (ACKRAT_11740).
(3) D-Fructose 6-phosphate <=> D-Fructose 1,6-bisphosphate. ATP + D-Fructose 6-phosphate <=> ADP + D-Fructose 1,6-bisphosphate (R00756, EC 2.7.1.11). Catalysed by 6-phosphofructokinase 1: pfkA (ACKRAT_07950).
(4) D-Fructose 1,6-bisphosphate <=> D-Glyceraldehyde 3-phosphate. D-Fructose 1,6-bisphosphate <=> Glycerone phosphate + D-Glyceraldehyde 3-phosphate (R01068, EC 4.1.2.13). Catalysed by fructose-bisphosphate aldolase, class I: ACKRAT_11755.

## Glycolysis, core module involving three-carbon compounds (module M00002, complete in this genome)
(1) Glycerone phosphate <=> D-Glyceraldehyde 3-phosphate. D-Glyceraldehyde 3-phosphate <=> Glycerone phosphate (R01015, EC 5.3.1.1). Catalysed by triosephosphate isomerase (TIM): tpiA (ACKRAT_02430).
(2) D-Glyceraldehyde 3-phosphate <=> 3-Phospho-D-glyceroyl phosphate. D-Glyceraldehyde 3-phosphate + Orthophosphate + NAD+ <=> 3-Phospho-D-glyceroyl phosphate + NADH + H+ (R01061, EC 1.2.1.12). Catalysed by glyceraldehyde 3-phosphate dehydrogenase (phosphorylating): gap (ACKRAT_02420).
(3) 3-Phospho-D-glyceroyl phosphate <=> 3-Phospho-D-glycerate. Reaction R01512.
(4) 3-Phospho-D-glycerate <=> 2-Phospho-D-glycerate. 2-Phospho-D-glycerate <=> 3-Phospho-D-glycerate (R01518, EC 5.4.2.12). Catalysed by 2,3-bisphosphoglycerate-independent phosphoglycerate mutase: gpmI (ACKRAT_02435).
(5) 2-Phospho-D-glycerate <=> Phosphoenolpyruvate. 2-Phospho-D-glycerate <=> Phosphoenolpyruvate + H2O (R00658, EC 4.2.1.11). Catalysed by enolase 1/2/3: eno (ACKRAT_02440).
(6) Phosphoenolpyruvate => Pyruvate. Reaction R00200.

## Pentose phosphate pathway, non-oxidative phase, fructose-6P => ribose-5P (module M00007, complete in this genome)
(1) D-Fructose 6-phosphate + D-Glyceraldehyde 3-phosphate <=> D-Erythrose 4-phosphate + D-Xylulose 5-phosphate (R01067, EC 2.2.1.1). Catalysed by transketolase: tkt (ACKRAT_05710).
(2) D-Erythrose 4-phosphate + D-Fructose 6-phosphate <=> Sedoheptulose 7-phosphate + D-Glyceraldehyde 3-phosphate. Sedoheptulose 7-phosphate + D-Glyceraldehyde 3-phosphate <=> D-Erythrose 4-phosphate + D-Fructose 6-phosphate (R08575, EC 2.2.1.2). Catalysed by transaldolase: fsa (ACKRAT_12190).
(3) Sedoheptulose 7-phosphate + D-Glyceraldehyde 3-phosphate <=> D-Ribose 5-phosphate + D-Xylulose 5-phosphate (R01641, EC 2.2.1.1). Catalysed by transketolase: tkt.
(4) D-Xylulose 5-phosphate <=> D-Ribulose 5-phosphate. Reaction R01529.
(5) D-Ribulose 5-phosphate <=> D-Ribose 5-phosphate. D-Ribose 5-phosphate <=> D-Ribulose 5-phosphate (R01056, EC 5.3.1.6). Catalysed by ribose 5-phosphate isomerase A: rpiA (ACKRAT_11720); ribose 5-phosphate isomerase B: rpiB (ACKRAT_12150).

## Cysteine biosynthesis, serine => cysteine (module M00021, complete in this genome)
(1) L-Serine => O-Acetyl-L-serine. L-Serine + Acetyl-CoA <=> O-Acetyl-L-serine + CoA (R00586, EC 2.3.1.30). Catalysed by serine O-acetyltransferase: cysE (ACKRAT_13785).
(2) O-Acetyl-L-serine + Hydrogen sulfide => L-Cysteine. O-Acetyl-L-serine + Hydrogen sulfide <=> L-Cysteine + Acetate (R00897, EC 2.5.1.47). Catalysed by cysteine synthase: cysK (ACKRAT_10345), cysK (ACKRAT_14020).

## Threonine biosynthesis, aspartate => homoserine => threonine (module M00018, partly present)
(1) L-Aspartate => 4-Phospho-L-aspartate. Reaction R00480.
(2) 4-Phospho-L-aspartate => L-Aspartate 4-semialdehyde. Reaction R02291.
(3) L-Aspartate 4-semialdehyde => L-Homoserine. L-Homoserine + NAD+ <=> L-Aspartate 4-semialdehyde + NADH + H+ (R01773, EC 1.1.1.3). Catalysed by homoserine dehydrogenase: ACKRAT_06200. Alternatively: L-Homoserine + NADP+ <=> L-Aspartate 4-semialdehyde + NADPH + H+ (R01775, EC 1.1.1.3). Catalysed by homoserine dehydrogenase: ACKRAT_06200.
(4) L-Homoserine => O-Phospho-L-homoserine. ATP + L-Homoserine <=> ADP + O-Phospho-L-homoserine (R01771, EC 2.7.1.39). Catalysed by homoserine kinase: thrB (ACKRAT_06210).
(5) O-Phospho-L-homoserine => L-Threonine. O-Phospho-L-homoserine + H2O <=> L-Threonine + Orthophosphate (R01466, EC 4.2.3.1). Catalysed by threonine synthase: thrC (ACKRAT_06205).

## Urea cycle (module M00029, partly present)
(1) Ammonia => Carbamoyl phosphate. Reaction R00149.
(2) Carbamoyl phosphate + L-Ornithine => L-Citrulline. Carbamoyl phosphate + L-Ornithine <=> Orthophosphate + L-Citrulline (R01398, EC 2.1.3.3). Catalysed by ornithine carbamoyltransferase: argF (ACKRAT_00695).
(3) L-Citrulline + L-Aspartate => N-(L-Arginino)succinate. Reaction R01954.
(4) N-(L-Arginino)succinate => L-Arginine + Fumarate. N-(L-Arginino)succinate <=> Fumarate + L-Arginine (R01086, EC 4.3.2.1). Catalysed by argininosuccinate lyase: argH (ACKRAT_06700).
(5) L-Arginine => L-Ornithine + Urea. L-Arginine + H2O <=> L-Ornithine + Urea (R00551, EC 3.5.3.1). Catalysed by arginase: rocF (ACKRAT_01610).

## Isoleucine biosynthesis, pyruvate => 2-oxobutanoate (module M00535, partly present)
(1) Pyruvate => (R)-2-Methylmalate. Reaction R07399.
(2) (R)-2-Methylmalate => 2-Methylmaleate. (R)-2-Methylmalate <=> 2-Methylmaleate + H2O (R03896, EC 4.2.1.35). Catalysed by 3-isopropylmalate/(R)-2-methylmalate dehydratase large subunit: leuC (ACKRAT_04795); 3-isopropylmalate/(R)-2-methylmalate dehydratase small subunit: leuD (ACKRAT_04800).
(3) 2-Methylmaleate => D-erythro-3-Methylmalate. 2-Methylmaleate + H2O <=> D-erythro-3-Methylmalate (R03898, EC 4.2.1.35). Catalysed by 3-isopropylmalate/(R)-2-methylmalate dehydratase large subunit: leuC; 3-isopropylmalate/(R)-2-methylmalate dehydratase small subunit: leuD.
(4) D-erythro-3-Methylmalate => 2-Oxobutanoate. 2-Oxobutanoate + CO2 + NADH + H+ <=> D-erythro-3-Methylmalate + NAD+ (R00994, EC 1.1.1.85). Catalysed by 3-isopropylmalate dehydrogenase: leuB (ACKRAT_04790).

## Proline biosynthesis, glutamate => proline (module M00015, partly present)
(1) L-Glutamate => L-Glutamyl 5-phosphate. ATP + L-Glutamate <=> ADP + L-Glutamyl 5-phosphate (R00239, EC 2.7.2.11). Catalysed by glutamate 5-kinase: proB (ACKRAT_11770).
(2) L-Glutamyl 5-phosphate => L-Glutamate 5-semialdehyde. Reaction R03313.
(3) L-Glutamate 5-semialdehyde => (S)-1-Pyrroline-5-carboxylate. L-Glutamate 5-semialdehyde <=> (S)-1-Pyrroline-5-carboxylate + H2O (R03314). Non-enzymatic.
(4) (S)-1-Pyrroline-5-carboxylate => L-Proline. L-Proline + NADP+ <=> (S)-1-Pyrroline-5-carboxylate + NADPH + H+ (R01251, EC 1.5.1.2). Catalysed by pyrroline-5-carboxylate reductase: proC (ACKRAT_00625), proC (ACKRAT_01530).

## Further reactions
- (2S,4S)-4-Hydroxy-2,3,4,5-tetrahydrodipicolinate => 2,3,4,5-Tetrahydrodipicolinate. 2,3,4,5-Tetrahydrodipicolinate + NAD+ + H2O <=> (2S,4S)-4-Hydroxy-2,3,4,5-tetrahydrodipicolinate + NADH + H+ (R04198, EC 1.17.1.8). Catalysed by 4-hydroxy-tetrahydrodipicolinate reductase: dapB (ACKRAT_07440).
- (2S,4S)-4-Hydroxy-2,3,4,5-tetrahydrodipicolinate => 2,3,4,5-Tetrahydrodipicolinate. 2,3,4,5-Tetrahydrodipicolinate + NADP+ + H2O <=> (2S,4S)-4-Hydroxy-2,3,4,5-tetrahydrodipicolinate + NADPH + H+ (R04199, EC 1.17.1.8). Catalysed by 4-hydroxy-tetrahydrodipicolinate reductase: dapB.
- 2,3,4,5-Tetrahydrodipicolinate => N-Acetyl-L-2-amino-6-oxopimelate. 2,3,4,5-Tetrahydrodipicolinate + Acetyl-CoA + H2O <=> N-Acetyl-L-2-amino-6-oxopimelate + CoA (R04364, EC 2.3.1.89). Catalysed by tetrahydrodipicolinate N-acetyltransferase: dapD (ACKRAT_07435).
- meso-2,6-Diaminoheptanedioate => L-Lysine. meso-2,6-Diaminoheptanedioate <=> L-Lysine + CO2 (R00451, EC 4.1.1.20). Catalysed by diaminopimelate decarboxylase: lysA (ACKRAT_07420).
- L-Homoserine => O-Succinyl-L-homoserine. Succinyl-CoA + L-Homoserine <=> CoA + O-Succinyl-L-homoserine (R01777, EC 2.3.1.46). Catalysed by homoserine O-succinyltransferase/O-acetyltransferase: metA (ACKRAT_00720).
- L-Cystathionine => L-Homocysteine. L-Cystathionine + H2O <=> L-Homocysteine + Ammonia + Pyruvate (R01286, EC 4.4.1.13). Catalysed by cysteine-S-conjugate beta-lyase: ACKRAT_13225.
- L-Methionine => S-Adenosyl-L-methionine. Orthophosphate + Diphosphate + S-Adenosyl-L-methionine <=> ATP + L-Methionine + H2O (R00177, EC 2.5.1.6). Catalysed by S-adenosylmethionine synthetase: metK (ACKRAT_08505).
- Chorismate => Anthranilate. Chorismate + Ammonia <=> Anthranilate + Pyruvate + H2O (R00985, EC 4.1.3.27). Catalysed by anthranilate synthase component I: trpE (ACKRAT_09740).
- Chorismate => Anthranilate. Chorismate + L-Glutamine <=> Anthranilate + Pyruvate + L-Glutamate (R00986, EC 4.1.3.27). Catalysed by anthranilate synthase component I: trpE.
- Indoleglycerol phosphate => L-Tryptophan. L-Serine + Indoleglycerol phosphate <=> L-Tryptophan + D-Glyceraldehyde 3-phosphate + H2O (R02722, EC 4.2.1.20). Catalysed by tryptophan synthase alpha chain: trpA (ACKRAT_02895); tryptophan synthase beta chain: trpB (ACKRAT_02890).
- Isocitrate => 2-Oxoglutarate. Isocitrate + NADP+ <=> 2-Oxoglutarate + CO2 + NADPH + H+ (R00267, EC 1.1.1.42). Catalysed by isocitrate dehydrogenase: icd (ACKRAT_07920).
- 5-Phospho-alpha-D-ribose 1-diphosphate => 1-(5-Phospho-D-ribosyl)-ATP. 1-(5-Phospho-D-ribosyl)-ATP + Diphosphate <=> ATP + 5-Phospho-alpha-D-ribose 1-diphosphate (R01071, EC 2.4.2.17). Catalysed by ATP phosphoribosyltransferase: hisG (ACKRAT_13865).
- 1-(5-Phospho-D-ribosyl)-ATP => Phosphoribosyl-AMP. 1-(5-Phospho-D-ribosyl)-ATP + H2O <=> Phosphoribosyl-AMP + Diphosphate (R04035, EC 3.6.1.31). Catalysed by phosphoribosyl-AMP cyclohydrolase / phosphoribosyl-ATP pyrophosphohydrolase: hisIE (ACKRAT_13900).
- Phosphoribosyl-AMP => 5-(5-Phospho-D-ribosylaminoformimino)-1-(5-phosphoribosyl)-imidazole-4-carboxamide. Phosphoribosyl-AMP + H2O <=> 5-(5-Phospho-D-ribosylaminoformimino)-1-(5-phosphoribosyl)-imidazole-4-carboxamide (R04037, EC 3.5.4.19). Catalysed by phosphoribosyl-AMP cyclohydrolase / phosphoribosyl-ATP pyrophosphohydrolase: hisIE.
- N-(5'-Phospho-D-1'-ribulosylformimino)-5-amino-1-(5''-phospho-D-ribosyl)-4-imidazolecarboxamide => D-erythro-1-(Imidazol-4-yl)glycerol 3-phosphate. N-(5'-Phospho-D-1'-ribulosylformimino)-5-amino-1-(5''-phospho-D-ribosyl)-4-imidazolecarboxamide + L-Glutamine <=> D-erythro-1-(Imidazol-4-yl)glycerol 3-phosphate + 1-(5'-Phosphoribosyl)-5-amino-4-imidazolecarboxamide + L-Glutamate (R04558, EC 4.3.2.10). Catalysed by imidazole glycerol-phosphate synthase subunit HisF: hisF (ACKRAT_13895); imidazole glycerol-phosphate synthase subunit HisH: hisH (ACKRAT_13885).
- alpha-Isopropylmalate => (2R,3S)-3-Isopropylmalate. (2R,3S)-3-Isopropylmalate <=> alpha-Isopropylmalate (R10170, EC 4.2.1.33). Catalysed by 3-isopropylmalate/(R)-2-methylmalate dehydratase large subunit: leuC; 3-isopropylmalate/(R)-2-methylmalate dehydratase small subunit: leuD.
- (2R,3S)-3-Isopropylmalate => 4-Methyl-2-oxopentanoate. (2R,3S)-3-Isopropylmalate + NAD+ <=> 4-Methyl-2-oxopentanoate + CO2 + NADH + H+ (R10052, EC 1.1.1.85). Catalysed by 3-isopropylmalate dehydrogenase: leuB.
- L-Glutamate => L-Glutamine. ATP + L-Glutamate + Ammonia <=> ADP + Orthophosphate + L-Glutamine (R00253, EC 6.3.1.2). Catalysed by glutamine synthetase: glnA (ACKRAT_00840), glnA (ACKRAT_12935), glnA (ACKRAT_12975).
- L-Glutamine => L-Glutamate. 2 L-Glutamate + NADP+ <=> L-Glutamine + 2-Oxoglutarate + NADPH + H+ (R00114, EC 1.4.1.13). Catalysed by glutamate synthase (NADPH) large chain: gltB (ACKRAT_12655).
- Glycine <=> L-Serine. 5,10-Methylenetetrahydrofolate + Glycine + H2O <=> Tetrahydrofolate + L-Serine (R00945, EC 2.1.2.1). Catalysed by glycine hydroxymethyltransferase: glyA (ACKRAT_12140).
- (S)-1-Pyrroline-5-carboxylate => L-Proline. L-Proline + NAD+ <=> (S)-1-Pyrroline-5-carboxylate + NADH + H+ (R01248, EC 1.5.1.2). Catalysed by pyrroline-5-carboxylate reductase: proC.
- O-Phospho-L-serine => L-Cysteine. O-Phospho-L-serine + Hydrogen sulfide <=> L-Cysteine + Orthophosphate (R07274, EC 2.5.1.47). Catalysed by cysteine synthase: cysK.
- L-Histidinol => L-Histidine. L-Histidinol + 2 NAD+ + H2O <=> L-Histidine + 2 NADH + 2 H+ (R01158, EC 1.1.1.23). Catalysed by histidinol dehydrogenase: hisD (ACKRAT_13870).

## Modules complete in this genome
- Valine/isoleucine biosynthesis, pyruvate => valine / 2-oxobutanoate => isoleucine (M00019)
- Cysteine biosynthesis, serine => cysteine (M00021)
- Shikimate pathway, phosphoenolpyruvate + erythrose-4P => chorismate (M00022)
- Formaldehyde assimilation, ribulose monophosphate pathway (M00345)
- Citrate cycle, first carbon oxidation, oxaloacetate => 2-oxoglutarate (M00010)
- Glycolysis, core module involving three-carbon compounds (M00002)
- Pentose phosphate pathway, non-oxidative phase, fructose-6P => ribose-5P (M00007)
- Isoleucine biosynthesis, threonine => 2-oxobutanoate => isoleucine (M00570)
- Pentose phosphate pathway, archaea, fructose-6P => ribose-5P (M00580)
- Leucine biosynthesis, 2-oxoisovalerate => 2-oxoisocaproate (M00432)
